AGORA 1.03 Lactobacillus amylovorus GRL 1112: Glycolysis/gluconeogenesis
Organism: Lactobacillus amylovorus GRL 1112
29 reactions and 38 genes.

1. 6-phospho-beta-glucosidase, EC 3.2.1.86
   H2O + Salicin 6-phosphate → 2-(Hydroxymethyl)phenol + D-Glucose 6-phosphate  (cytosol)
   Genes: g.3001.peg.1828 or g.3001.peg.2054 or g.3001.peg.1915 or g.3001.peg.2031 or g.3001.peg.2011 or g.3001.peg.522

2. alpha-D-Glucose 6-phosphate ketol-isomerase, EC 5.1.3.15, 5.3.1.9
   D-Glucose 6-phosphate ⇌ beta-D-glucose 6-phosphate  (cytosol)
   Genes: g.3001.peg.1544

3. beta-D-Glucose 6-phosphate ketol-isomerase, EC 5.3.1.9
   beta-D-glucose 6-phosphate ⇌ D-Fructose 6-phosphate  (cytosol)
   Genes: g.3001.peg.1544

4. Phosphofructokinase, EC 2.7.1.11
   ATP + D-Fructose 6-phosphate → ADP + D-Fructose 1,6-bisphosphate + H+  (cytosol)
   Genes: 695560.3.peg.996

5. Fructose-Bisphosphate Aldolase, EC 4.1.2.13
   D-Fructose 1,6-bisphosphate ⇌ Dihydroxyacetone phosphate + Glyceraldehyde 3-phosphate  (cytosol)
   Genes: 695560.3.peg.1783

6. Triose-Phosphate Isomerase, EC 5.3.1.1
   Dihydroxyacetone phosphate ⇌ Glyceraldehyde 3-phosphate  (cytosol)
   Genes: 695560.3.peg.719

7. Glyceraldehyde-3-Phosphate Dehydrogenase, EC 1.2.1.12, 1.2.1.59
   Glyceraldehyde 3-phosphate + NAD+ + phosphate ⇌ 3-Phospho-D-glyceroyl phosphate + H+ + NADH  (cytosol)
   Genes: 695560.3.peg.717

8. Acylphosphatase, EC 3.6.1.7
   3-Phospho-D-glyceroyl phosphate + H2O → 3-Phospho-D-glycerate + H+ + phosphate  (cytosol)
   Genes: g.3001.peg.608

9. Phosphoglycerate Kinase, EC 2.7.2.3
   3-Phospho-D-glycerate + ATP ⇌ 3-Phospho-D-glyceroyl phosphate + ADP  (cytosol)
   Genes: 695560.3.peg.718

10. Diphosphoglyceromutase, EC 5.4.2.4
   3-Phospho-D-glyceroyl phosphate ⇌ 2,3-bisphosphonato-D-glycerate(5-) + H+  (cytosol)
   Genes: g.3001.peg.1085

11. Phosphoglycerate Mutase, EC 5.4.2.1, 5.4.2.11, 5.4.2.12
   D-Glycerate 2-phosphate ⇌ 3-Phospho-D-glycerate  (cytosol)
   Genes: 695560.3.peg.208 or 695560.3.peg.350

12. Glucose-6-Phosphate Isomerase, EC 5.3.1.9
   D-Glucose 6-phosphate ⇌ D-Fructose 6-phosphate  (cytosol)
   Genes: 695560.3.peg.793

13. phosphoglucomutase
   beta D-Glucose 1-phosphate ⇌ beta-D-glucose 6-phosphate  (cytosol)
   Genes: g.3001.peg.1784 or g.3001.peg.1784

14. Phosphoglucomutase, EC 5.4.2.2, 5.4.2.5, 5.4.2.8
   D-Glucose 1-phosphate ⇌ D-Glucose 6-phosphate  (cytosol)
   Genes: g.3001.peg.1784

15. Salicin 6 phosphate glucohydrolase
   H2O + Salicin 6-phosphate → 2-(Hydroxymethyl)phenol + beta-D-glucose 6-phosphate  (cytosol)
   Genes: (g.3001.peg.2054 or g.3001.peg.1828 or g.3001.peg.1915 or g.3001.peg.2031 or g.3001.peg.522 or g.3001.peg.2011) or (g.3001.peg.1828 or g.3001.peg.2054 or g.3001.peg.2011 or g.3001.peg.522 or g.3001.peg.1915 or g.3001.peg.2031)

16. Arbutin 6-phosphate glucohydrolase, EC 3.2.1.86
   Arbutin 6-phosphate + H2O → D-Glucose 6-phosphate + Hydroquinone  (cytosol)
   Genes: g.3001.peg.1915 or g.3001.peg.2031 or g.3001.peg.522 or g.3001.peg.2011 or g.3001.peg.2054 or g.3001.peg.1828

17. Arbutin 6-phosphate glucohydrolase
   Arbutin 6-phosphate + H2O → beta-D-glucose 6-phosphate + Hydroquinone  (cytosol)
   Genes: (g.3001.peg.2054 or g.3001.peg.1828 or g.3001.peg.522 or g.3001.peg.2011 or g.3001.peg.1915 or g.3001.peg.2031) or (g.3001.peg.2054 or g.3001.peg.1828 or g.3001.peg.2011 or g.3001.peg.522 or g.3001.peg.1915 or g.3001.peg.2031)

18. alcohol dehydrogenase (ethanol), EC 1.1.1.1, 1.1.1.71
   ethanol + NAD+ ⇌ acetaldehyde + H+ + NADH  (cytosol)
   Genes: (g.3001.peg.1862 or g.3001.peg.2055 or g.3001.peg.649) or (g.3001.peg.1862 or g.3001.peg.2055 or g.3001.peg.649)

19. 6-phospho-beta-glucosidase
   6-Phospho-beta-D-glucosyl-(1,4)-D-glucose + H2O → D-Glucose 6-phosphate + D-glucose  (cytosol)
   Genes: (g.3001.peg.2031 or g.3001.peg.1915 or g.3001.peg.2011 or g.3001.peg.522 or g.3001.peg.2054 or g.3001.peg.1828) or (g.3001.peg.1828 or g.3001.peg.2054 or g.3001.peg.2031 or g.3001.peg.1915 or g.3001.peg.2011 or g.3001.peg.522)

20. aldose 1-epimerase (glucose), reversible
   beta D-glucose ⇌ D-glucose  (cytosol)
   Genes: g.3001.peg.717

21. Hexokinase (D-Glucose:ATP), EC 2.7.1.1, 2.7.1.2
   ATP + D-glucose → ADP + D-Glucose 6-phosphate + H+  (cytosol)

22. Enolase, EC 4.2.1.11
   D-Glycerate 2-phosphate ⇌ H2O + Phosphoenolpyruvate  (cytosol)
   Genes: 695560.3.peg.933

23. Pyruvate Kinase, EC 2.7.1.40
   ADP + H+ + Phosphoenolpyruvate → ATP + pyruvate  (cytosol)
   Genes: g.3001.peg.2060

24. L-Lactate Dehydrogenase, EC 1.1.1.27
   (S)-lactate + NAD+ ⇌ H+ + NADH + pyruvate  (cytosol)
   Genes: (g.3001.peg.886 or g.3001.peg.2081 or g.3001.peg.1111 or g.3001.peg.428) or (g.3001.peg.2081 or g.3001.peg.1111 or g.3001.peg.886 or g.3001.peg.428)

25. fructose-1-phosphate kinase, EC 2.7.1.56
   ATP + D-Fructose 1-phosphate → ADP + D-Fructose 1,6-bisphosphate + H+  (cytosol)
   Genes: 695560.3.peg.1952

26. glucose-1-phosphate adenylyltransferase, EC 2.7.7.27
   ATP + D-Glucose 1-phosphate + H+ → ADP alpha-D-glucoside(2-) + Diphosphate  (cytosol)
   Genes: (g.3001.peg.1516 or g.3001.peg.1589) and unknown gene

27. pyruvate dehydrogenase (dihydrolipoamide dehydrogenase)
   dihydrolipoamide + NAD+ → H+ + lipoamide + NADH  (cytosol)
   Genes: g.3001.peg.63

28. Phosphoenolpyruvate Carboxykinase (GTP)
   GTP + Oxaloacetate → CO2 + GDP + Phosphoenolpyruvate  (cytosol)
   Genes: g.3001.peg.2021

29. Phosphofructokinase, EC 2.7.1.11, 2.7.1.144, 2.7.1.56
   ATP + D-Tagatose 6-phosphate → ADP + H+ + D-Tagatose 1,6-biphosphate  (cytosol)
   Genes: (unknown gene and g.3001.peg.1599) or g.3001.peg.2079 or (g.3001.peg.1232 or g.3001.peg.1084) or g.3001.peg.427